Steroid biosynthesis in an organism or community that the file does not name
Subsystem of BC07_57 (blhansen/GEM_method_review), a genome-scale metabolic model of an organism or community that the file does not name. It holds 3 reactions and 4 genes.
The model file names no subsystems; reactions are grouped by the subsystem or pathway that their identifiers have in BiGG, VMH, KEGG or MetaCyc, so a group may be only a fragment of its pathway.

reaction | equation | compartment | EC | gene rule | PMID
C-14 sterol reductase | 4,4-dimethyl-5alpha-cholesta-8,14,24-trien-3beta-ol + H+ + NADPH(4-) => 14-demethyllanosterol + NADP(3-) | endoplasmic reticulum | - | HGNC:11863 | -
isopentenyl-diphosphate D-isomerase | isopentenyl diphosphate(3-) <=> prenyl diphosphate(3-) | peroxisome | 5.3.3.2 | HGNC:23487 or HGNC:5387 | -
lanosterol synthase | (S)-2,3-epoxysqualene => lanosterol | endoplasmic reticulum | 5.4.99.7 | HGNC:6708 | -

Genes: HGNC:11863, HGNC:23487, HGNC:5387, HGNC:6708